Desulfovibrio_3 (cgj-tang/MAMBO_MCMC_run): Phenylpropanoid biosynthesis
Organism: Nitratidesulfovibrio vulgaris RCH1
4 reactions and 1 gene.
The model file names no subsystems; reactions are grouped by the subsystem or pathway that their identifiers have in BiGG, VMH, KEGG or MetaCyc, so a group may be only a fragment of its pathway.

reaction | equation | compartment | EC | gene rule | PMID
sinapoyl aldehyde:NAD oxidoreductase | H2O + NAD + Sinapaldehyde <=> NADH + 2 H+ + Sinapate | cytosol_0 | 1.2.1.68 | fig|573059.4.peg.1926 | -
sinapoyl aldehyde:NADP oxidoreductase | H2O + NADP + Sinapaldehyde <=> NADPH + 2 H+ + Sinapate | cytosol_0 | 1.2.1.68 | fig|573059.4.peg.1926 | -
Coniferyl aldehyde:NAD oxidoreductase | H2O + NAD + Ferulaldehyde <=> NADH + 2 H+ + Ferulate | cytosol_0 | 1.2.1.68 | fig|573059.4.peg.1926 | -
Coniferyl aldehyde:NADP oxidoreductase | H2O + NADP + Ferulaldehyde <=> NADPH + 2 H+ + Ferulate | cytosol_0 | 1.2.1.68 | fig|573059.4.peg.1926 | -